Pathway: O-Antigen nucleotide sugar biosynthesis - Staphylococcus aureus subsp. aureus N315 (MRSA/VSSA)
KEGG pathway sau00541
Organism: Staphylococcus aureus subsp. aureus N315 (MRSA/VSSA) (Prokaryotes > Bacteria > Bacilli > Staphylococcus)
The steps and any description are KEGG's general ones. This genome's genes are matched to them by orthology.
Class: Metabolism > Glycan biosynthesis and metabolism

UDP-L-FucNAc biosynthesis, UDP-GlcNAc => UDP-L-FucNAc (module M00923, complete in this genome):
Step 1: UDP-N-acetyl-alpha-D-glucosamine => UDP-2-acetamido-2,6-dideoxy-beta-L-arabino-hexos-4-ulose. UDP-N-acetyl-alpha-D-glucosamine <=> UDP-2-acetamido-2,6-dideoxy-beta-L-arabino-hexos-4-ulose + H2O (R09697, EC 4.2.1.115). Catalysed by UDP-N-acetylglucosamine 4,6-dehydratase: capE (SA0148).
Step 2: UDP-2-acetamido-2,6-dideoxy-beta-L-arabino-hexos-4-ulose <=> UDP-2-acetamido-2,6-dideoxy-beta-L-lyxo-4-hexulose (R12553, EC 1.1.1.367). Catalysed by UDP-2-acetamido-2,6-beta-L-arabino-hexul-4-ose reductase: capF (SA0149).
Step 3: UDP-2-acetamido-2,6-dideoxy-beta-L-lyxo-4-hexulose => UDP-2-acetamido-2,6-dideoxy-beta-L-talose. UDP-2-acetamido-2,6-dideoxy-beta-L-lyxo-4-hexulose + NADPH + H+ <=> UDP-2-acetamido-2,6-dideoxy-beta-L-talose + NADP+ (R12552, EC 1.1.1.367). Catalysed by UDP-2-acetamido-2,6-beta-L-arabino-hexul-4-ose reductase: capF.
Step 4: UDP-2-acetamido-2,6-dideoxy-beta-L-talose <=> UDP-N-acetyl-beta-L-fucosamine (R10676, EC 5.1.3.28). Catalysed by UDP-N-acetyl-L-fucosamine synthase: capG (SA0150).

UDP-ManNAcA biosynthesis, UDP-GlcNAc => UDP-ManNAcA (module M01014, complete in this genome):
Step 1: UDP-N-acetyl-alpha-D-glucosamine <=> UDP-N-acetyl-D-mannosamine (R00420, EC 5.1.3.14). Catalysed by UDP-N-acetylglucosamine 2-epimerase (non-hydrolysing): capP (SA0159), mnaA (SA1913).
Step 2: UDP-N-acetyl-D-mannosamine => UDP-N-acetyl-D-mannosaminouronate. UDP-N-acetyl-D-mannosamine + 2 NAD+ + H2O <=> UDP-N-acetyl-D-mannosaminouronate + 2 NADH + 2 H+ (R03317, EC 1.1.1.336). Catalysed by UDP-N-acetyl-D-mannosaminuronic acid dehydrogenase: capO (SA0158).

Further reactions:
UDP-N-acetyl-alpha-D-glucosamine => UDP-2-acetamido-4-dehydro-2,6-dideoxyglucose. UDP-N-acetyl-alpha-D-glucosamine <=> UDP-2-acetamido-4-dehydro-2,6-dideoxyglucose + H2O (R10266, EC 4.2.1.135). Catalysed by UDP-N-acetylglucosamine 4,6-dehydratase: capD (SA0147).
N-Acetylneuraminate => N-Acetyl-D-mannosamine. N-Acetylneuraminate <=> N-Acetyl-D-mannosamine + Pyruvate (R01811, EC 4.1.3.3). Catalysed by N-acetylneuraminate lyase: nanA (SA0304).
D-Glucose 1-phosphate <=> UDP-glucose. UTP + D-Glucose 1-phosphate <=> Diphosphate + UDP-glucose (R00289, EC 2.7.7.9). Catalysed by UTP--glucose-1-phosphate uridylyltransferase: gtaB (SA2288).
N-Acetyl-alpha-D-glucosamine 1-phosphate => UDP-N-acetyl-alpha-D-glucosamine. UTP + N-Acetyl-alpha-D-glucosamine 1-phosphate <=> Diphosphate + UDP-N-acetyl-alpha-D-glucosamine (R00416, EC 2.7.7.23). Catalysed by bifunctional UDP-N-acetylglucosamine pyrophosphorylase / glucosamine-1-phosphate N-acetyltransferase: gcaD (SA0457).

Modules complete in this genome:
UDP-L-FucNAc biosynthesis, UDP-GlcNAc => UDP-L-FucNAc (M00923)
UDP-ManNAcA biosynthesis, UDP-GlcNAc => UDP-ManNAcA (M01014)
